Pathway: Metabolic pathways - Methanogenium sp. S4BF (part 1 of 4)
KEGG pathway mesb01100
Organism: Methanogenium sp. S4BF (Prokaryotes > Archaea > Methanobacteriota > Methanogenium)
Derived from the reference map by orthology, which does not show that the pathway is active here.
Class: Pathway map

[2-Oxocarboxylic acid chain extension, 2-oxoglutarate => 2-oxoadipate => 2-oxopimelate => 2-oxosuberate (module M00608, complete in this genome)]
Step 1: 2-Oxoglutarate + Acetyl-CoA <=> (R)-2-Hydroxybutane-1,2,4-tricarboxylate. Acetyl-CoA + H2O + 2-Oxoglutarate <=> (R)-2-Hydroxybutane-1,2,4-tricarboxylate + CoA (R00271, EC 2.3.3.14). Catalysed by methanogen homocitrate synthase: L1S32_07250.
Step 2: (R)-2-Hydroxybutane-1,2,4-tricarboxylate <=> (Z)-But-1-ene-1,2,4-tricarboxylate. (R)-2-Hydroxybutane-1,2,4-tricarboxylate <=> (Z)-But-1-ene-1,2,4-tricarboxylate + H2O (R03444, EC 4.2.1.114). Catalysed by methanogen homoaconitase large subunit: L1S32_07255; methanogen homoaconitase small subunit: L1S32_07260.
Step 3: (Z)-But-1-ene-1,2,4-tricarboxylate <=> Homoisocitrate. Homoisocitrate <=> (Z)-But-1-ene-1,2,4-tricarboxylate + H2O (R04371, EC 4.2.1.114). Catalysed by methanogen homoaconitase large subunit: L1S32_07255; methanogen homoaconitase small subunit: L1S32_07260.
Alternative to steps 2-3: (R)-2-Hydroxybutane-1,2,4-tricarboxylate <=> Homoisocitrate (R09720, EC 4.2.1.114). Catalysed by methanogen homoaconitase large subunit: L1S32_07255; methanogen homoaconitase small subunit: L1S32_07260.
Step 4: Homoisocitrate <=> 2-Oxoadipate. Homoisocitrate + NAD+ <=> 2-Oxoadipate + CO2 + NADH + H+ (R01934, EC 1.1.1.87). Catalysed by methanogen homoisocitrate dehydrogenase: L1S32_07270.
Step 5: 2-Oxoadipate + Acetyl-CoA <=> (R)-(Homo)2-citrate. 2-Oxoadipate + Acetyl-CoA + H2O <=> (R)-(Homo)2-citrate + CoA (R08331, EC 2.3.3.-). Catalysed by methanogen homocitrate synthase: L1S32_07250.
Step 6: (R)-(Homo)2-citrate <=> cis-(Homo)2-aconitate. (R)-(Homo)2-citrate <=> cis-(Homo)2-aconitate + H2O (R10392, EC 4.2.1.114). Catalysed by methanogen homoaconitase large subunit: L1S32_07255; methanogen homoaconitase small subunit: L1S32_07260.
Step 7: cis-(Homo)2-aconitate <=> (-)-threo-Iso(homo)2-citrate. cis-(Homo)2-aconitate + H2O <=> (-)-threo-Iso(homo)2-citrate (R10393, EC 4.2.1.114). Catalysed by methanogen homoaconitase large subunit: L1S32_07255; methanogen homoaconitase small subunit: L1S32_07260.
Alternative to steps 6-7: (R)-(Homo)2-citrate <=> (-)-threo-Iso(homo)2-citrate (R10391, EC 4.2.1.114). Catalysed by methanogen homoaconitase large subunit: L1S32_07255; methanogen homoaconitase small subunit: L1S32_07260.
Step 8: (-)-threo-Iso(homo)2-citrate <=> 2-Oxopimelate. (-)-threo-Iso(homo)2-citrate + NAD+ <=> 2-Oxopimelate + CO2 + NADH + H+ (R08214, EC 1.1.1.-). Catalysed by methanogen homoisocitrate dehydrogenase: L1S32_07270.
Step 9: 2-Oxopimelate + Acetyl-CoA <=> (R)-(Homo)3-citrate. 2-Oxopimelate + Acetyl-CoA + H2O <=> (R)-(Homo)3-citrate + CoA (R08332, EC 2.3.3.-). Catalysed by methanogen homocitrate synthase: L1S32_07250.
Step 10: (R)-(Homo)3-citrate <=> cis-(Homo)3-aconitate. (R)-(Homo)3-citrate <=> cis-(Homo)3-aconitate + H2O (R10395, EC 4.2.1.114). Catalysed by methanogen homoaconitase large subunit: L1S32_07255; methanogen homoaconitase small subunit: L1S32_07260.
Step 11: cis-(Homo)3-aconitate <=> (-)-threo-Iso(homo)3-citrate. cis-(Homo)3-aconitate + H2O <=> (-)-threo-Iso(homo)3-citrate (R10396, EC 4.2.1.114). Catalysed by methanogen homoaconitase large subunit: L1S32_07255; methanogen homoaconitase small subunit: L1S32_07260.
Alternative to steps 10-11: (R)-(Homo)3-citrate <=> (-)-threo-Iso(homo)3-citrate (R10394, EC 4.2.1.114). Catalysed by methanogen homoaconitase large subunit: L1S32_07255; methanogen homoaconitase small subunit: L1S32_07260.
Step 12: (-)-threo-Iso(homo)3-citrate <=> 2-Oxosuberate. (-)-threo-Iso(homo)3-citrate + NAD+ <=> 2-Oxosuberate + CO2 + NADH + H+ (R08215, EC 1.1.1.-). Catalysed by methanogen homoisocitrate dehydrogenase: L1S32_07270.

[Valine/isoleucine biosynthesis, pyruvate => valine / 2-oxobutanoate => isoleucine (module M00019, complete in this genome)]
Step 1: Pyruvate <=> (S)-2-Acetolactate. (S)-2-Acetolactate + CO2 <=> 2 Pyruvate (R00226, EC 2.2.1.6). Catalysed by acetolactate synthase I/II/III large subunit: L1S32_01585, ilvB (L1S32_03205); acetolactate synthase I/III small subunit: ilvN (L1S32_03210).
Step 2: (S)-2-Acetolactate <=> 3-Hydroxy-3-methyl-2-oxobutanoic acid (R05071, EC 1.1.1.86). Catalysed by ketol-acid reductoisomerase: ilvC (L1S32_10715).
Step 3: 3-Hydroxy-3-methyl-2-oxobutanoic acid => (R)-2,3-Dihydroxy-3-methylbutanoate. (R)-2,3-Dihydroxy-3-methylbutanoate + NADP+ <=> 3-Hydroxy-3-methyl-2-oxobutanoic acid + NADPH + H+ (R04440, EC 1.1.1.86). Catalysed by ketol-acid reductoisomerase: ilvC.
Alternative to steps 2-3: (S)-2-Acetolactate => (R)-2,3-Dihydroxy-3-methylbutanoate. (R)-2,3-Dihydroxy-3-methylbutanoate + NADP+ <=> (S)-2-Acetolactate + NADPH + H+ (R04439, EC 1.1.1.86). Catalysed by ketol-acid reductoisomerase: ilvC.
Step 4: (R)-2,3-Dihydroxy-3-methylbutanoate <=> 3-Methyl-2-oxobutanoic acid. (R)-2,3-Dihydroxy-3-methylbutanoate <=> 3-Methyl-2-oxobutanoic acid + H2O (R04441, EC 4.2.1.9). Catalysed by dihydroxy-acid dehydratase: ilvD (L1S32_02225).
Step 5: 3-Methyl-2-oxobutanoic acid <=> L-Valine. L-Valine + 2-Oxoglutarate <=> 3-Methyl-2-oxobutanoic acid + L-Glutamate (R01214, EC 2.6.1.42). Catalysed by branched-chain amino acid aminotransferase: ilvE (L1S32_04125).
Step 6: New starting compound: 2-Oxobutanoate <=> (S)-2-Aceto-2-hydroxybutanoate. Pyruvate + 2-Oxobutanoate <=> (S)-2-Aceto-2-hydroxybutanoate + CO2 (R08648, EC 2.2.1.6). Catalysed by acetolactate synthase I/II/III large subunit: L1S32_01585, ilvB; acetolactate synthase I/III small subunit: ilvN.
Step 7: (S)-2-Aceto-2-hydroxybutanoate <=> (R)-3-Hydroxy-3-methyl-2-oxopentanoate (R05069, EC 1.1.1.86). Catalysed by ketol-acid reductoisomerase: ilvC.
Step 8: (R)-3-Hydroxy-3-methyl-2-oxopentanoate => (R)-2,3-Dihydroxy-3-methylpentanoate. (R)-2,3-Dihydroxy-3-methylpentanoate + NADP+ <=> (R)-3-Hydroxy-3-methyl-2-oxopentanoate + NADPH + H+ (R05068, EC 1.1.1.86). Catalysed by ketol-acid reductoisomerase: ilvC.
Step 9: (R)-2,3-Dihydroxy-3-methylpentanoate <=> (S)-3-Methyl-2-oxopentanoic acid. (R)-2,3-Dihydroxy-3-methylpentanoate <=> (S)-3-Methyl-2-oxopentanoic acid + H2O (R05070, EC 4.2.1.9). Catalysed by dihydroxy-acid dehydratase: ilvD.
Step 10: (S)-3-Methyl-2-oxopentanoic acid <=> L-Isoleucine. L-Isoleucine + 2-Oxoglutarate <=> (S)-3-Methyl-2-oxopentanoic acid + L-Glutamate (R02199, EC 2.6.1.42). Catalysed by branched-chain amino acid aminotransferase: ilvE.

[Methanogenesis, CO2 => methane (module M00567, complete in this genome)]
Step 1: CO2 <=> Formylmethanofuran. Formylmethanofuran + 2 Oxidized ferredoxin + H2O <=> Methanofuran + 2 Reduced ferredoxin + CO2 + 2 H+ (R03015, EC 1.2.7.12). Catalysed by formylmethanofuran dehydrogenase subunit A: L1S32_03880, L1S32_07160; formylmethanofuran dehydrogenase subunit B: L1S32_03875, L1S32_07165; formylmethanofuran dehydrogenase subunit C: L1S32_03885, L1S32_07155; formylmethanofuran dehydrogenase subunit D: L1S32_03870, L1S32_07170; 4Fe-4S ferredoxin: L1S32_07195; 4Fe-4S ferredoxin: L1S32_07200; formylmethanofuran dehydrogenase subunit E: L1S32_08635.
Step 2: Formylmethanofuran <=> 5-Formyl-5,6,7,8-tetrahydromethanopterin. Formylmethanofuran + 5,6,7,8-Tetrahydromethanopterin <=> Methanofuran + 5-Formyl-5,6,7,8-tetrahydromethanopterin (R03390, EC 2.3.1.101). Catalysed by formylmethanofuran--tetrahydromethanopterin N-formyltransferase: fhcD (L1S32_07225), fhcD (L1S32_10650).
Step 3: 5-Formyl-5,6,7,8-tetrahydromethanopterin <=> 5,10-Methenyltetrahydromethanopterin. 5,10-Methenyltetrahydromethanopterin + H2O <=> 5-Formyl-5,6,7,8-tetrahydromethanopterin + H+ (R03464, EC 3.5.4.27). Catalysed by methenyltetrahydromethanopterin cyclohydrolase: mch (L1S32_00440).
Step 4: 5,10-Methenyltetrahydromethanopterin <=> 5,10-Methylenetetrahydromethanopterin. 5,10-Methylenetetrahydromethanopterin + Coenzyme F420 + H+ <=> 5,10-Methenyltetrahydromethanopterin + Reduced coenzyme F420 (R04456, EC 1.5.98.1). Catalysed by methylenetetrahydromethanopterin dehydrogenase: L1S32_06805.
Step 5: 5,10-Methylenetetrahydromethanopterin <=> 5-Methyl-5,6,7,8-tetrahydromethanopterin. 5,10-Methylenetetrahydromethanopterin + Reduced coenzyme F420 <=> 5-Methyl-5,6,7,8-tetrahydromethanopterin + Coenzyme F420 (R04464, EC 1.5.98.2). Catalysed by 5,10-methylenetetrahydromethanopterin reductase: L1S32_06815.
Step 6: 5-Methyl-5,6,7,8-tetrahydromethanopterin + Coenzyme M => 2-(Methylthio)ethanesulfonate. 5-Methyl-5,6,7,8-tetrahydromethanopterin + Coenzyme M + 2 Sodium cation(side 1) <=> 5,6,7,8-Tetrahydromethanopterin + 2-(Methylthio)ethanesulfonate + 2 Sodium cation(side 2) (R04347, EC 7.2.1.4). Catalysed by tetrahydromethanopterin S-methyltransferase subunit A: mtrA (L1S32_07075), mtrA (L1S32_07085); tetrahydromethanopterin S-methyltransferase subunit B: mtrB (L1S32_07090); tetrahydromethanopterin S-methyltransferase subunit C: mtrC (L1S32_07095); tetrahydromethanopterin S-methyltransferase subunit D: mtrD (L1S32_07100); tetrahydromethanopterin S-methyltransferase subunit E: mtrE (L1S32_07105); tetrahydromethanopterin S-methyltransferase subunit F: L1S32_07080; tetrahydromethanopterin S-methyltransferase subunit H: mtrH (L1S32_07070).
Step 7: 2-(Methylthio)ethanesulfonate + Coenzyme B <=> Methane + Coenzyme M 7-mercaptoheptanoylthreonine-phosphate heterodisulfide. Coenzyme B + 2-(Methylthio)ethanesulfonate <=> Coenzyme M 7-mercaptoheptanoylthreonine-phosphate heterodisulfide + Methane (R04541, EC 2.8.4.1). Catalysed by methyl-coenzyme M reductase alpha subunit: mcrA (L1S32_07110); methyl-coenzyme M reductase beta subunit: mcrB (L1S32_07130); methyl-coenzyme M reductase gamma subunit: mcrG (L1S32_07115).
Step 8: Coenzyme M 7-mercaptoheptanoylthreonine-phosphate heterodisulfide <=> Coenzyme B + Coenzyme M. Coenzyme B + Coenzyme M + 2 Oxidized ferredoxin <=> Coenzyme M 7-mercaptoheptanoylthreonine-phosphate heterodisulfide + 2 Reduced ferredoxin + 2 H+ (R11931, EC 1.8.7.3). Catalysed by heterodisulfide reductase subunit A2: L1S32_05420, L1S32_07180; heterodisulfide reductase subunit B2: hdrB (L1S32_07185); heterodisulfide reductase subunit C2: hdrC (L1S32_07190). Alternatively: Coenzyme B + Coenzyme M + 2 Coenzyme F420 + 2 Reduced ferredoxin + 2 H+ <=> Coenzyme M 7-mercaptoheptanoylthreonine-phosphate heterodisulfide + 2 Reduced coenzyme F420 + 2 Oxidized ferredoxin (R11928, EC 1.8.98.4). Catalysed by heterodisulfide reductase subunit A2: L1S32_05420, L1S32_07180; heterodisulfide reductase subunit B2: hdrB; heterodisulfide reductase subunit C2: hdrC. Alternatively: Coenzyme B + Coenzyme M + 2 Reduced ferredoxin + 2 H+ <=> Coenzyme M 7-mercaptoheptanoylthreonine-phosphate heterodisulfide + 2 Oxidized ferredoxin + 2 Hydrogen (R11943, EC 1.8.98.5). Catalysed by heterodisulfide reductase subunit A2: L1S32_05420, L1S32_07180; heterodisulfide reductase subunit B2: hdrB; heterodisulfide reductase subunit C2: hdrC; F420-non-reducing hydrogenase iron-sulfur subunit: L1S32_07175; F420-non-reducing hydrogenase small subunit: L1S32_01165. Alternatively: Coenzyme B + Coenzyme M + 2 Reduced ferredoxin + 2 CO2 + 2 H+ <=> Coenzyme M 7-mercaptoheptanoylthreonine-phosphate heterodisulfide + 2 Oxidized ferredoxin + 2 Formate (R11944, EC 1.8.98.6). Catalysed by formate dehydrogenase (coenzyme F420) beta subunit: L1S32_05100, L1S32_07145; heterodisulfide reductase subunit A2: L1S32_05420, L1S32_07180; heterodisulfide reductase subunit B2: hdrB; heterodisulfide reductase subunit C2: hdrC; F420-non-reducing hydrogenase iron-sulfur subunit: L1S32_07175; formate dehydrogenase (coenzyme F420) alpha subunit: fdhF (L1S32_05095), L1S32_07140.

[Lysine biosynthesis, DAP aminotransferase pathway, aspartate => lysine (module M00527, complete in this genome)]
Step 1: L-Aspartate <=> 4-Phospho-L-aspartate. ATP + L-Aspartate <=> ADP + 4-Phospho-L-aspartate (R00480, EC 2.7.2.4). Catalysed by aspartate kinase: L1S32_09095.
Step 2: 4-Phospho-L-aspartate <=> L-Aspartate 4-semialdehyde. L-Aspartate 4-semialdehyde + Orthophosphate + NADP+ <=> 4-Phospho-L-aspartate + NADPH + H+ (R02291, EC 1.2.1.11). Catalysed by aspartate-semialdehyde dehydrogenase: asd (L1S32_02695).
Step 3: L-Aspartate 4-semialdehyde <=> (2S,4S)-4-Hydroxy-2,3,4,5-tetrahydrodipicolinate. L-Aspartate 4-semialdehyde + Pyruvate <=> (2S,4S)-4-Hydroxy-2,3,4,5-tetrahydrodipicolinate + H2O (R10147, EC 4.3.3.7). Catalysed by 4-hydroxy-tetrahydrodipicolinate synthase: dapA (L1S32_02680).
Step 4: (2S,4S)-4-Hydroxy-2,3,4,5-tetrahydrodipicolinate <=> 2,3,4,5-Tetrahydrodipicolinate. 2,3,4,5-Tetrahydrodipicolinate + NAD+ + H2O <=> (2S,4S)-4-Hydroxy-2,3,4,5-tetrahydrodipicolinate + NADH + H+ (R04198, EC 1.17.1.8). Catalysed by 4-hydroxy-tetrahydrodipicolinate reductase: dapB (L1S32_02685). Alternatively: 2,3,4,5-Tetrahydrodipicolinate + NADP+ + H2O <=> (2S,4S)-4-Hydroxy-2,3,4,5-tetrahydrodipicolinate + NADPH + H+ (R04199, EC 1.17.1.8). Catalysed by 4-hydroxy-tetrahydrodipicolinate reductase: dapB.
Step 5: 2,3,4,5-Tetrahydrodipicolinate <=> LL-2,6-Diaminoheptanedioate. LL-2,6-Diaminoheptanedioate + 2-Oxoglutarate <=> 2,3,4,5-Tetrahydrodipicolinate + L-Glutamate + H2O (R07613, EC 2.6.1.83). Catalysed by LL-diaminopimelate aminotransferase: L1S32_04855.
Step 6: LL-2,6-Diaminoheptanedioate <=> meso-2,6-Diaminoheptanedioate (R02735, EC 5.1.1.7). Catalysed by diaminopimelate epimerase: dapF (L1S32_00730).
Step 7: meso-2,6-Diaminoheptanedioate <=> L-Lysine. meso-2,6-Diaminoheptanedioate <=> L-Lysine + CO2 (R00451, EC 4.1.1.20). Catalysed by diaminopimelate decarboxylase: lysA (L1S32_04850).

[C5 isoprenoid biosynthesis, mevalonate pathway, archaea (module M00849, complete in this genome)]
Step 1: Acetyl-CoA <=> Acetoacetyl-CoA. 2 Acetyl-CoA <=> CoA + Acetoacetyl-CoA (R00238, EC 2.3.1.9). Catalysed by acetyl-CoA C-acetyltransferase: L1S32_11465.
Step 2: Acetoacetyl-CoA + Acetyl-CoA <=> (S)-3-Hydroxy-3-methylglutaryl-CoA. (S)-3-Hydroxy-3-methylglutaryl-CoA + CoA <=> Acetyl-CoA + H2O + Acetoacetyl-CoA (R01978, EC 2.3.3.10). Catalysed by hydroxymethylglutaryl-CoA synthase: L1S32_11460.
Step 3: (S)-3-Hydroxy-3-methylglutaryl-CoA <=> (R)-Mevalonate. (R)-Mevalonate + CoA + 2 NADP+ <=> (S)-3-Hydroxy-3-methylglutaryl-CoA + 2 NADPH + 2 H+ (R02082, EC 1.1.1.34). Catalysed by hydroxymethylglutaryl-CoA reductase (NADPH): hmgA (L1S32_11485).
Step 4: (R)-Mevalonate <=> (R)-5-Phosphomevalonate. ATP + (R)-Mevalonate <=> ADP + (R)-5-Phosphomevalonate (R02245, EC 2.7.1.36). Catalysed by mevalonate kinase: mvk (L1S32_04540).
Step 5: (R)-5-Phosphomevalonate <=> trans-Anhydromevalonate 5-phosphate. (R)-5-Phosphomevalonate <=> trans-Anhydromevalonate 5-phosphate + H2O (R12894, EC 4.2.1.182). Catalysed by phosphomecalonate degydratase small subunit: L1S32_03355; phosphomecalonate degydratase large subunit: L1S32_00815.
Step 6: trans-Anhydromevalonate 5-phosphate <=> Isopentenyl phosphate. trans-Anhydromevalonate 5-phosphate <=> Isopentenyl phosphate + CO2 (R12895, EC 4.1.1.126). Catalysed by flavin prenyltransferase: L1S32_00805; anhydromevalonate phosphate decarboxylase: L1S32_00810.
Step 7: From the product of step 3: (R)-Mevalonate <=> (R)-Mevalonate 3-phosphate. Reaction R10779. No gene is listed for this step.
Step 8: (R)-Mevalonate 3-phosphate <=> (R)-Mevalonate 3,5-bisphosphate. Reaction R10780. No gene is listed for this step.
Step 9: (R)-Mevalonate 3,5-bisphosphate <=> Isopentenyl phosphate. Reaction R10781. No gene is listed for this step.
Step 10: Isopentenyl phosphate <=> Isopentenyl diphosphate. ATP + Isopentenyl phosphate <=> ADP + Isopentenyl diphosphate (R10093, EC 2.7.4.26). Catalysed by isopentenyl phosphate kinase: L1S32_04535.
Step 11: Isopentenyl diphosphate <=> Dimethylallyl diphosphate (R01123, EC 5.3.3.2). Catalysed by isopentenyl-diphosphate Delta-isomerase: fni (L1S32_04530).

[Incomplete reductive citrate cycle, acetyl-CoA => oxoglutarate (module M00620, complete in this genome)]
Step 1: Acetyl-CoA <=> Pyruvate. 2 Reduced ferredoxin + Acetyl-CoA + CO2 + 2 H+ <=> 2 Oxidized ferredoxin + Pyruvate + CoA (R01196, EC 1.2.7.1, 1.2.7.11). Catalysed by pyruvate ferredoxin oxidoreductase alpha subunit: porA (L1S32_00375), porA (L1S32_11360); pyruvate ferredoxin oxidoreductase beta subunit: L1S32_00370, L1S32_11365; pyruvate ferredoxin oxidoreductase delta subunit: L1S32_00380, L1S32_11350; pyruvate ferredoxin oxidoreductase gamma subunit: L1S32_00385, L1S32_11355; 2-oxoglutarate/2-oxoacid ferredoxin oxidoreductase subunit alpha: L1S32_01280, L1S32_06485; 2-oxoglutarate/2-oxoacid ferredoxin oxidoreductase subunit beta: L1S32_01285, L1S32_06490.
Step 2: Pyruvate <=> Oxaloacetate. ATP + Pyruvate + HCO3- <=> ADP + Orthophosphate + Oxaloacetate (R00344, EC 6.4.1.1). Catalysed by pyruvate carboxylase subunit A: L1S32_01655; pyruvate carboxylase subunit B: L1S32_01660.
Step 3: Oxaloacetate <=> (S)-Malate. (S)-Malate + NAD+ <=> Oxaloacetate + NADH + H+ (R00342, EC 1.1.1.37). Catalysed by malate dehydrogenase: L1S32_00645, L1S32_10305.
Step 4: (S)-Malate <=> Fumarate. (S)-Malate <=> Fumarate + H2O (R01082, EC 4.2.1.2). Catalysed by fumarate hydratase subunit alpha: L1S32_06470; fumarate hydratase subunit beta: L1S32_06475.
Step 5: Fumarate <=> Succinate. Fumarate + Coenzyme M + Coenzyme B <=> Succinate + Coenzyme M 7-mercaptoheptanoylthreonine-phosphate heterodisulfide (R10660, EC 1.3.4.1). Catalysed by fumarate reductase (CoM/CoB) subunit A: L1S32_09100; fumarate reductase (CoM/CoB) subunit B: L1S32_09105.
Step 6: Succinate <=> Succinyl-CoA. ATP + Succinate + CoA <=> ADP + Orthophosphate + Succinyl-CoA (R00405, EC 6.2.1.5). Catalysed by succinyl-CoA synthetase alpha subunit: sucD (L1S32_06505); succinyl-CoA synthetase beta subunit: L1S32_06500.
Step 7: Succinyl-CoA <=> 2-Oxoglutarate. 2 Reduced ferredoxin + Succinyl-CoA + CO2 + 2 H+ <=> 2 Oxidized ferredoxin + 2-Oxoglutarate + CoA (R01197, EC 1.2.7.11, 1.2.7.3). Catalysed by 2-oxoglutarate/2-oxoacid ferredoxin oxidoreductase subunit alpha: L1S32_01280, L1S32_06485; 2-oxoglutarate/2-oxoacid ferredoxin oxidoreductase subunit beta: L1S32_01285, L1S32_06490; 2-oxoglutarate ferredoxin oxidoreductase subunit delta: L1S32_06480; 2-oxoglutarate ferredoxin oxidoreductase subunit gamma: L1S32_06495.

[Tryptophan biosynthesis, chorismate => tryptophan (module M00023, complete in this genome)]
Step 1: Chorismate <=> Anthranilate. Chorismate + Ammonia <=> Anthranilate + Pyruvate + H2O (R00985, EC 4.1.3.27). Catalysed by anthranilate synthase component I: L1S32_07585; anthranilate synthase component II: L1S32_07580. Alternatively: Chorismate + L-Glutamine <=> Anthranilate + Pyruvate + L-Glutamate (R00986, EC 4.1.3.27). Catalysed by anthranilate synthase component I: L1S32_07585; anthranilate synthase component II: L1S32_07580.
Step 2: Anthranilate <=> N-(5-Phospho-D-ribosyl)anthranilate. N-(5-Phospho-D-ribosyl)anthranilate + Diphosphate <=> Anthranilate + 5-Phospho-alpha-D-ribose 1-diphosphate (R01073, EC 2.4.2.18). Catalysed by anthranilate phosphoribosyltransferase: trpD (L1S32_07575).
Step 3: N-(5-Phospho-D-ribosyl)anthranilate <=> 1-(2-Carboxyphenylamino)-1-deoxy-D-ribulose 5-phosphate (R03509, EC 5.3.1.24). Catalysed by phosphoribosylanthranilate isomerase: L1S32_00850, L1S32_07565.
Step 4: 1-(2-Carboxyphenylamino)-1-deoxy-D-ribulose 5-phosphate <=> Indoleglycerol phosphate. 1-(2-Carboxyphenylamino)-1-deoxy-D-ribulose 5-phosphate <=> Indoleglycerol phosphate + CO2 + H2O (R03508, EC 4.1.1.48). Catalysed by indole-3-glycerol phosphate synthase: L1S32_07570.
Step 5: Indoleglycerol phosphate <=> L-Tryptophan. L-Serine + Indoleglycerol phosphate <=> L-Tryptophan + D-Glyceraldehyde 3-phosphate + H2O (R02722, EC 4.2.1.20). Catalysed by tryptophan synthase alpha chain: trpA (L1S32_07555); tryptophan synthase beta chain: trpB (L1S32_07560); tryptophan synthase beta chain: L1S32_09830.

[De novo pyrimidine biosynthesis, glutamine (+ PRPP) => UMP (module M00051, complete in this genome)]
Step 1: L-Glutamine <=> Carbamoyl phosphate. 2 ATP + L-Glutamine + HCO3- + H2O <=> 2 ADP + Orthophosphate + L-Glutamate + Carbamoyl phosphate (R00575, EC 6.3.5.5). Catalysed by carbamoyl-phosphate synthase large subunit: carB (L1S32_02245); carbamoyl-phosphate synthase small subunit: carA (L1S32_02240).
Step 2: Carbamoyl phosphate <=> N-Carbamoyl-L-aspartate. Carbamoyl phosphate + L-Aspartate <=> Orthophosphate + N-Carbamoyl-L-aspartate (R01397, EC 2.1.3.2). Catalysed by aspartate carbamoyltransferase catalytic subunit: pyrB (L1S32_05400); aspartate carbamoyltransferase regulatory subunit: pyrI (L1S32_05405).
Step 3: N-Carbamoyl-L-aspartate <=> (S)-Dihydroorotate. (S)-Dihydroorotate + H2O <=> N-Carbamoyl-L-aspartate (R01993, EC 3.5.2.3). Catalysed by dihydroorotase: L1S32_02790.
Step 4: (S)-Dihydroorotate <=> Orotate. (S)-Dihydroorotate + NAD+ <=> Orotate + H+ + NADH (R01869, EC 1.3.1.14). Catalysed by dihydroorotate dehydrogenase electron transfer subunit: L1S32_00635, L1S32_03295; dihydroorotate dehydrogenase (NAD+) catalytic subunit: L1S32_00640.
Step 5: Orotate + 5-Phospho-alpha-D-ribose 1-diphosphate <=> Orotidine 5'-phosphate. Orotidine 5'-phosphate + Diphosphate <=> Orotate + 5-Phospho-alpha-D-ribose 1-diphosphate (R01870, EC 2.4.2.10). Catalysed by orotate phosphoribosyltransferase: pyrE (L1S32_02825).
Step 6: Orotidine 5'-phosphate <=> UMP. Orotidine 5'-phosphate <=> UMP + CO2 (R00965, EC 4.1.1.23). Catalysed by orotidine-5'-phosphate decarboxylase: pyrF (L1S32_11275).

[F420 biosynthesis, archaea (module M00378, complete in this genome)]
Step 1: 5-Amino-6-(1-D-ribitylamino)uracil <=> 5-Amino-5-(4-hydroxybenzyl)-6-(D-ribitylimino)-5,6-dihydrouracil. 5-Amino-6-(1-D-ribitylamino)uracil + L-Tyrosine + S-Adenosyl-L-methionine <=> 5-Amino-5-(4-hydroxybenzyl)-6-(D-ribitylimino)-5,6-dihydrouracil + Iminoglycine + L-Methionine + 5'-Deoxyadenosine (R12161, EC 2.5.1.147). Catalysed by 5-amino-6-(D-ribitylamino)uracil---L-tyrosine 4-hydroxyphenyl transferase: cofH (L1S32_09875).
Step 2: 5-Amino-5-(4-hydroxybenzyl)-6-(D-ribitylimino)-5,6-dihydrouracil <=> 7,8-Didemethyl-8-hydroxy-5-deazariboflavin. 5-Amino-5-(4-hydroxybenzyl)-6-(D-ribitylimino)-5,6-dihydrouracil + S-Adenosyl-L-methionine <=> 7,8-Didemethyl-8-hydroxy-5-deazariboflavin + Ammonia + L-Methionine + 5'-Deoxyadenosine (R12162, EC 4.3.1.32). Catalysed by 7,8-didemethyl-8-hydroxy-5-deazariboflavin synthase: cofG (L1S32_04800).
Step 3: New starting compound: (2S)-2-Phospholactate <=> (2S)-Lactyl-2-diphospho-5'-guanosine. (2S)-2-Phospholactate + GTP <=> (2S)-Lactyl-2-diphospho-5'-guanosine + Diphosphate (R09397, EC 2.7.7.68). Catalysed by 2-phospho-L-lactate/phosphoenolpyruvate guanylyltransferase: cofC (L1S32_04775).
Step 4: (2S)-Lactyl-2-diphospho-5'-guanosine + 7,8-Didemethyl-8-hydroxy-5-deazariboflavin <=> Coenzyme F420-0. 7,8-Didemethyl-8-hydroxy-5-deazariboflavin + (2S)-Lactyl-2-diphospho-5'-guanosine <=> Coenzyme F420-0 + GMP (R09398, EC 2.7.8.28). Catalysed by LPPG:FO 2-phospho-L-lactate transferase: L1S32_00785, cofD (L1S32_00795).
Step 5: Coenzyme F420-0 <=> Coenzyme F420-1. Coenzyme F420-0 + GTP + L-Glutamate <=> Coenzyme F420-1 + GDP + Orthophosphate (R09399, EC 6.3.2.31). Catalysed by coenzyme F420-0:L-glutamate ligase / coenzyme F420-1:gamma-L-glutamate ligase: L1S32_03895.
Step 6: Coenzyme F420-1 <=> Coenzyme F420. Coenzyme F420-1 + GTP + L-Glutamate <=> Coenzyme F420 + GDP + Orthophosphate (R09400, EC 6.3.2.34). Catalysed by coenzyme F420-0:L-glutamate ligase / coenzyme F420-1:gamma-L-glutamate ligase: L1S32_03895.

[Pentose bisphosphate pathway (nucleoside degradation), archaea, nucleoside/NMP => 3-PGA/glycerone phosphate (module M00968, complete in this genome)]
Step 1: Uridine <=> alpha-D-Ribose 1-phosphate. Reaction R01876. No gene is listed for this step.
Step 2: New starting compound: Guanosine <=> alpha-D-Ribose 1-phosphate. Reaction R02147. No gene is listed for this step.
Step 3: alpha-D-Ribose 1-phosphate <=> D-Ribose 1,5-bisphosphate. Reaction R11535 or R13089. No gene is listed for this step.
Step 4: New starting compound: AMP <=> D-Ribose 1,5-bisphosphate. AMP + Orthophosphate <=> Adenine + D-Ribose 1,5-bisphosphate (R10836, EC 2.4.2.57). Catalysed by AMP phosphorylase: L1S32_06860.
Step 5: New starting compound: CMP <=> D-Ribose 1,5-bisphosphate. CMP + Orthophosphate <=> Cytosine + D-Ribose 1,5-bisphosphate (R10837, EC 2.4.2.57). Catalysed by AMP phosphorylase: L1S32_06860.
Step 6: New starting compound: UMP <=> D-Ribose 1,5-bisphosphate. UMP + Orthophosphate <=> Uracil + D-Ribose 1,5-bisphosphate (R10838, EC 2.4.2.57). Catalysed by AMP phosphorylase: L1S32_06860.
Step 7: D-Ribose 1,5-bisphosphate <=> D-Ribulose 1,5-bisphosphate (R10555, EC 5.3.1.29). Catalysed by ribose 1,5-bisphosphate isomerase: L1S32_00720.
Step 8: D-Ribulose 1,5-bisphosphate <=> 3-Phospho-D-glycerate. D-Ribulose 1,5-bisphosphate + Oxygen <=> 3-Phospho-D-glycerate + 2-Phosphoglycolate (R03140, EC 4.1.1.39). Catalysed by ribulose-bisphosphate carboxylase large chain: L1S32_00725.
Step 9: From the product of step 7: D-Ribulose 1,5-bisphosphate <=> D-Ribulose 1-phosphate. Reaction R13090. No gene is listed for this step.
Step 10: D-Ribulose 1-phosphate <=> Glycerone phosphate. D-Ribulose 1-phosphate <=> Glycerone phosphate + Glycolaldehyde (R12696, EC 4.1.2.17). Catalysed by L-fuculose-phosphate aldolase: L1S32_01740.

[Ornithine biosynthesis, glutamate => ornithine (module M00028, complete in this genome)]
Step 1: L-Glutamate <=> N-Acetyl-L-glutamate. Acetyl-CoA + L-Glutamate <=> CoA + N-Acetyl-L-glutamate (R00259, EC 2.3.1.1). Catalysed by glutamate N-acetyltransferase / amino-acid N-acetyltransferase: argJ (L1S32_09300).
Step 2: N-Acetyl-L-glutamate <=> N-Acetyl-L-glutamate 5-phosphate. ATP + N-Acetyl-L-glutamate <=> ADP + N-Acetyl-L-glutamate 5-phosphate (R02649, EC 2.7.2.8). Catalysed by acetylglutamate kinase: argB (L1S32_09295).
Step 3: N-Acetyl-L-glutamate 5-phosphate <=> N-Acetyl-L-glutamate 5-semialdehyde. N-Acetyl-L-glutamate 5-semialdehyde + Orthophosphate + NADP+ <=> N-Acetyl-L-glutamate 5-phosphate + NADPH + H+ (R03443, EC 1.2.1.38). Catalysed by N-acetyl-gamma-glutamyl-phosphate reductase: argC (L1S32_09310).
Step 4: N-Acetyl-L-glutamate 5-semialdehyde <=> N-Acetylornithine. N-Acetylornithine + 2-Oxoglutarate <=> N-Acetyl-L-glutamate 5-semialdehyde + L-Glutamate (R02283, EC 2.6.1.11). Catalysed by acetylornithine/N-succinyldiaminopimelate aminotransferase: L1S32_07705.
Step 5: N-Acetylornithine <=> L-Ornithine. N-Acetylornithine + L-Glutamate <=> L-Ornithine + N-Acetyl-L-glutamate (R02282, EC 2.3.1.35). Catalysed by glutamate N-acetyltransferase / amino-acid N-acetyltransferase: argJ.

[Pyrimidine ribonucleotide biosynthesis, UMP => UDP/UTP,CDP/CTP (module M00052, complete in this genome)]
Step 1: UMP <=> UDP. ATP + UMP <=> ADP + UDP (R00158, EC 2.7.4.22). Catalysed by uridylate kinase: pyrH (L1S32_04325).
Step 2: UDP <=> UTP. ATP + UDP <=> ADP + UTP (R00156, EC 2.7.4.6). Catalysed by nucleoside-diphosphate kinase: ndk (L1S32_00340).
Step 3: UTP <=> CTP. ATP + UTP + Ammonia <=> ADP + Orthophosphate + CTP (R00571, EC 6.3.4.2). Catalysed by CTP synthase: L1S32_07695. Alternatively: ATP + UTP + L-Glutamine + H2O <=> ADP + Orthophosphate + CTP + L-Glutamate (R00573, EC 6.3.4.2). Catalysed by CTP synthase: L1S32_07695.
Step 4: CTP <=> CDP. ATP + CDP <=> ADP + CTP (R00570, EC 2.7.4.6). Catalysed by nucleoside-diphosphate kinase: ndk.

[Molybdenum cofactor biosynthesis, GTP => molybdenum cofactor (module M00880, complete in this genome)]
Step 1: GTP <=> (8S)-3',8-Cyclo-7,8-dihydroguanosine 5'-triphosphate. GTP + S-Adenosyl-L-methionine + Reduced acceptor <=> (8S)-3',8-Cyclo-7,8-dihydroguanosine 5'-triphosphate + 5'-Deoxyadenosine + L-Methionine + Acceptor (R09394, EC 4.1.99.22). Catalysed by GTP 3',8-cyclase: moaA (L1S32_02645).
Step 2: (8S)-3',8-Cyclo-7,8-dihydroguanosine 5'-triphosphate <=> Precursor Z. (8S)-3',8-Cyclo-7,8-dihydroguanosine 5'-triphosphate + H2O <=> Precursor Z + Diphosphate (R11372, EC 4.6.1.17). Catalysed by cyclic pyranopterin monophosphate synthase: moaC (L1S32_05370).
Step 3: Precursor Z <=> Molybdopterin. Precursor Z + 2 Thiocarboxy-[sulfur-carrier protein] <=> Molybdopterin + 2 Sulfur-carrier protein (R09395, EC 2.8.1.12). Catalysed by molybdopterin synthase catalytic subunit: mobB (L1S32_00860), L1S32_10780.
Step 4: Molybdopterin <=> Adenylated molybdopterin. ATP + Molybdopterin <=> Diphosphate + Adenylated molybdopterin (R09726, EC 2.7.7.75). Catalysed by molybdopterin adenylyltransferase: L1S32_09390.
Step 5: Adenylated molybdopterin <=> Molybdoenzyme molybdenum cofactor. Adenylated molybdopterin + Molybdate <=> Molybdoenzyme molybdenum cofactor + AMP + H2O (R09735, EC 2.10.1.1). Catalysed by molybdopterin molybdotransferase: L1S32_07210, L1S32_07215.

[Thiamine biosynthesis, archaea, AIR (+ NAD+) => TMP/TPP (module M00896, complete in this genome)]
Step 1: Glycine + NAD+ <=> ADP-5-ethyl-4-methylthiazole-2-carboxylate. NAD+ + Glycine + Hydrogen sulfide <=> Nicotinamide + ADP-5-ethyl-4-methylthiazole-2-carboxylate + 3 H2O (R12026, EC 2.4.2.59). Catalysed by sulfide-dependent adenosine diphosphate thiazole synthase: L1S32_11135.
Step 2: ADP-5-ethyl-4-methylthiazole-2-carboxylate <=> 2-(2-Carboxy-4-methylthiazol-5-yl)ethyl phosphate. Reaction R10711. No gene is listed for this step.
Step 3: New starting compound: Aminoimidazole ribotide <=> 4-Amino-2-methyl-5-(phosphooxymethyl)pyrimidine. Aminoimidazole ribotide + S-Adenosyl-L-methionine <=> 4-Amino-2-methyl-5-(phosphooxymethyl)pyrimidine + 5'-Deoxyadenosine + L-Methionine + Formate + CO (R03472, EC 4.1.99.17). Catalysed by phosphomethylpyrimidine synthase: thiC (L1S32_10040).
Step 4: 4-Amino-2-methyl-5-(phosphooxymethyl)pyrimidine <=> 4-Amino-5-hydroxymethyl-2-methylpyrimidine diphosphate. ATP + 4-Amino-2-methyl-5-(phosphooxymethyl)pyrimidine <=> ADP + 4-Amino-5-hydroxymethyl-2-methylpyrimidine diphosphate (R04509, EC 2.7.4.7). Catalysed by hydroxymethylpyrimidine/phosphomethylpyrimidine kinase: thiD (L1S32_04060).
Step 5: 4-Amino-5-hydroxymethyl-2-methylpyrimidine diphosphate + 2-(2-Carboxy-4-methylthiazol-5-yl)ethyl phosphate <=> Thiamin monophosphate. 4-Amino-5-hydroxymethyl-2-methylpyrimidine diphosphate + 2-(2-Carboxy-4-methylthiazol-5-yl)ethyl phosphate <=> Thiamin monophosphate + Diphosphate + CO2 (R10712, EC 2.5.1.3). Catalysed by thiamine-phosphate pyrophosphorylase: thiE (L1S32_09900); thiamine-phosphate diphosphorylase: L1S32_02670.
Step 6: Thiamin monophosphate <=> Thiamin diphosphate. ATP + Thiamin monophosphate <=> ADP + Thiamin diphosphate (R00617, EC 2.7.4.16). Catalysed by thiamine-monophosphate kinase: thiL (L1S32_08080).

[Adenine ribonucleotide biosynthesis, IMP => ADP,ATP (module M00049, complete in this genome)]
Step 1: IMP <=> N6-(1,2-Dicarboxyethyl)-AMP. GTP + IMP + L-Aspartate <=> GDP + Orthophosphate + N6-(1,2-Dicarboxyethyl)-AMP (R01135, EC 6.3.4.4). Catalysed by adenylosuccinate synthase: L1S32_09425.
Step 2: N6-(1,2-Dicarboxyethyl)-AMP <=> AMP. N6-(1,2-Dicarboxyethyl)-AMP <=> Fumarate + AMP (R01083, EC 4.3.2.2). Catalysed by adenylosuccinate lyase: purB (L1S32_00595).
Step 3: AMP <=> ADP. ATP + AMP <=> 2 ADP (R00127, EC 2.7.4.3). Catalysed by adenylate kinase: L1S32_06675; adenylate kinase: L1S32_07715.
Step 4: ADP <=> ATP. ATP + NDP <=> ADP + Nucleoside triphosphate (R00331, EC 2.7.4.6). Catalysed by nucleoside-diphosphate kinase: ndk.

[Isoleucine biosynthesis, pyruvate => 2-oxobutanoate (module M00535, complete in this genome)]
Step 1: Pyruvate <=> (R)-2-Methylmalate. Acetyl-CoA + Pyruvate + H2O <=> (R)-2-Methylmalate + CoA (R07399, EC 2.3.3.21). Catalysed by (R)-citramalate synthase: L1S32_03200.
Step 2: (R)-2-Methylmalate <=> 2-Methylmaleate. (R)-2-Methylmalate <=> 2-Methylmaleate + H2O (R03896, EC 4.2.1.35). Catalysed by 3-isopropylmalate/(R)-2-methylmalate dehydratase large subunit: L1S32_07385; 3-isopropylmalate/(R)-2-methylmalate dehydratase small subunit: L1S32_07390.
Step 3: 2-Methylmaleate <=> D-erythro-3-Methylmalate. 2-Methylmaleate + H2O <=> D-erythro-3-Methylmalate (R03898, EC 4.2.1.35). Catalysed by 3-isopropylmalate/(R)-2-methylmalate dehydratase large subunit: L1S32_07385; 3-isopropylmalate/(R)-2-methylmalate dehydratase small subunit: L1S32_07390.
Step 4: D-erythro-3-Methylmalate <=> 2-Oxobutanoate. 2-Oxobutanoate + CO2 + NADH + H+ <=> D-erythro-3-Methylmalate + NAD+ (R00994, EC 1.1.1.85). Catalysed by 3-isopropylmalate dehydrogenase: L1S32_07395.

[Leucine biosynthesis, 2-oxoisovalerate => 2-oxoisocaproate (module M00432, complete in this genome)]
Step 1: 3-Methyl-2-oxobutanoic acid + Acetyl-CoA <=> alpha-Isopropylmalate. alpha-Isopropylmalate + CoA <=> Acetyl-CoA + 3-Methyl-2-oxobutanoic acid + H2O (R01213, EC 2.3.3.13). Catalysed by 2-isopropylmalate synthase: L1S32_05315.
Step 2: alpha-Isopropylmalate => (2R,3S)-3-Isopropylmalate. alpha-Isopropylmalate <=> 2-Isopropylmaleate + H2O (R03968, EC 4.2.1.33). Catalysed by 3-isopropylmalate/(R)-2-methylmalate dehydratase large subunit: L1S32_07385; 3-isopropylmalate/(R)-2-methylmalate dehydratase small subunit: L1S32_07390. Then: (2R,3S)-3-Isopropylmalate <=> 2-Isopropylmaleate + H2O (R04001, EC 4.2.1.33). Catalysed by 3-isopropylmalate/(R)-2-methylmalate dehydratase large subunit: L1S32_07385; 3-isopropylmalate/(R)-2-methylmalate dehydratase small subunit: L1S32_07390.
Step 3: (2R,3S)-3-Isopropylmalate <=> 4-Methyl-2-oxopentanoate. (2R,3S)-3-Isopropylmalate + NAD+ <=> (2S)-2-Isopropyl-3-oxosuccinate + NADH + H+ (R04426, EC 1.1.1.85). Catalysed by 3-isopropylmalate dehydrogenase: L1S32_07395. Then: 4-Methyl-2-oxopentanoate + CO2 <=> (2S)-2-Isopropyl-3-oxosuccinate (R01652). Non-enzymatic.
